Path2Models BMID000000140787: Dioxin degradation
Organism: Dyadobacter fermentans (strain ATCC 700827 / DSM 18053 / NS114)
2 reactions and 6 genes.
The model assigns no subsystems; reactions are grouped by the KEGG pathway of their KEGG reaction, so a group may be only a fragment of its pathway. Arrows are two-way because the pipeline did not curate directions.

- H(+) + (3E)-2-oxohex-3-enedioate <=> CO(2) + 2-Hydroxy-2,4-pentadienoate in the intracellular. 4-Oxalocrotonate carboxy-lyase (EC 4.1.1.77), no gene assigned. KEGG R02602.
- H(+) + NADH(2-) + acetyl-CoA(4-) <=> CoA + acetaldehyde + NAD(+) in the intracellular. acetaldehyde:NAD+ oxidoreductase (CoA-acetylating) (EC 1.2.1.10), encoded by MetaCyc_GI24_73_MONOMER or MetaCyc_GI24_2508_MONOMER or MetaCyc_GI24_2523_MONOMER or MetaCyc_GI24_4311_MONOMER or MetaCyc_GI24_4714_MONOMER or MetaCyc_GI24_5076_MONOMER. KEGG R00228.